Galactose metabolism in Corynebacterium pseudotuberculosis P54B96
Subsystem of Path2Models BMID000000141004, a genome-scale metabolic model of Corynebacterium pseudotuberculosis P54B96. It holds 14 reactions and 11 genes.
The model assigns no subsystems; reactions are grouped by the KEGG pathway of their KEGG reaction, so a group may be only a fragment of its pathway. Arrows are two-way because the pipeline did not curate directions.

1. alpha-D-Glucose 1-phosphate 1,6-phosphomutase, EC 5.4.2.10, 5.4.2.2, 5.4.2.5, 5.4.2.6, 5.4.2.8
   alpha-D-glucose 6-phosphate(2-) <-> alpha-D-glucose 1-phosphate(2-)  (intracellular)
   Genes: CpP54B96_1719

2. UTP:alpha-D-glucose-1-phosphate uridylyltransferase, EC 2.7.7.9
   H(+) + diphosphate(3-) + UDP-D-glucose(2-) <-> H(+) + UTP (3-) + alpha-D-glucose 1-phosphate(2-)  (intracellular)
   Genes: CpP54B96_0679

3. UDP-glucose:alpha-D-galactose-1-phosphate uridylyltransferase, EC 2.7.7.12
   alpha-D-galactose 1-phosphate(2-) + UDP-D-glucose(2-) <-> alpha-D-glucose 1-phosphate(2-) + UDP-alpha-D-galactose  (intracellular)
   Genes: CpP54B96_0820

4. UDP-glucose 4-epimerase, EC 5.1.3.2
   UDP-D-glucose(2-) <-> UDP-alpha-D-galactose  (intracellular)
   Genes: CpP54B96_1238

5. UTP:alpha-D-galactose-1-phosphate uridylyltransferase, EC 2.7.7.10
   H(+) + diphosphate(3-) + UDP-alpha-D-galactose <-> H(+) + UTP (3-) + alpha-D-galactose 1-phosphate(2-)  (intracellular)
   Genes: CpP54B96_0820

6. ATP:D-galactose 1-phosphotransferase, EC 2.7.1.6
   H(+) + alpha-D-galactose 1-phosphate(2-) + ADP <-> ATP + D-galactopyranose  (intracellular)
   Genes: CpP54B96_0821 or CpP54B96_1513

7. UTP:D-Tagatose 6-phosphate 1-phosphotransferase, EC 2.7.1.11
   2 H(+) + D-tagatose 1,6-bisphosphate + UDP <-> UTP (3-) + D-tagatofuranose 6-phosphate(2-)  (intracellular)
   Genes: CpP54B96_0891

8. ATP:D-tagatose-6-phosphate 1-phosphotransferase, EC 2.7.1.11, 2.7.1.144, 2.7.1.145, 2.7.1.56
   H(+) + D-tagatose 1,6-bisphosphate + ADP <-> ATP + D-tagatofuranose 6-phosphate(2-)  (intracellular)
   Genes: CpP54B96_0891

9. CTP:D-Tagatose 6-phosphate 1-phosphotransferase, EC 2.7.1.11
   2 H(+) + D-tagatose 1,6-bisphosphate + CDP <-> CTP(3-) + D-tagatofuranose 6-phosphate(2-)  (intracellular)
   Genes: CpP54B96_0891

10. ITP:D-Tagatose 6-phosphate 1-phosphotransferase, EC 2.7.1.11
   2 H(+) + D-tagatose 1,6-bisphosphate + IDP <-> ITP(3-) + D-tagatofuranose 6-phosphate(2-)  (intracellular)
   Genes: CpP54B96_0891

11. ATP:alpha-D-glucose 6-phosphotransferase, EC 2.7.1.1, 2.7.1.2
   H(+) + alpha-D-glucose 6-phosphate(2-) + ADP <-> ATP + alpha-D-glucose  (intracellular)
   Genes: CpP54B96_1438 or CpP54B96_2096 or CpP54B96_1228

12. alpha-D-Glucose 6-phosphate phosphohydrolase, EC 3.1.3.9
   H2O + alpha-D-glucose 6-phosphate(2-) <-> phosphate + alpha-D-glucose  (intracellular)
   Genes: CpP54B96_1228 or CpP54B96_1438 or CpP54B96_2096

13. Stachyose fructohydrolase, EC 3.2.1.26
   stachyose + H2O <-> beta-D-fructofuranose + manninotriose  (intracellular)
   Genes: CpP54B96_0797

14. Raffinose fructohydrolase, EC 3.2.1.26
   H2O + raffinose <-> melibiose + beta-D-fructofuranose  (intracellular)
   Genes: CpP54B96_0797

Genes: CpP54B96_1719, CpP54B96_1438, CpP54B96_2096, CpP54B96_1228, CpP54B96_0679, CpP54B96_0891, CpP54B96_0797, CpP54B96_1238, CpP54B96_0820, CpP54B96_0821, CpP54B96_1513